Achromobacter xylosoxidans GCA_044069285.1 (cristalzucsd/Achromobacter_xylosoxidans): Glycerophospholipid metabolism (part 2 of 2)
Organism: Achromobacter xylosoxidans
159 reactions and 32 genes.
The model file names no subsystems; reactions are grouped by the subsystem or pathway that their identifiers have in BiGG, VMH, KEGG or MetaCyc, so a group may be only a fragment of its pathway.

reaction | equation | compartment | EC | gene rule | PMID
Lysophospholipase L1 (2-acylglycerophosphotidate, n-C14:1) (periplasm) | H2O + 1-tetradec-7-enoyl-sn-glycerol 3-phosphate -> H+ + Tetradecenoate (n-C14:1) + Glycerol 3-phosphate | periplasm | 3.1.1.5 | G_MFH7111335__46__1 [MFH7111335.1] | -
Lysophospholipase L1 (2-acylglycerophosphotidate, n-C18:0) (periplasm) | 1-octadecanoyl-sn-glycerol 3-phosphate + H2O -> H+ + Octadecanoate (n-C18:0) + Glycerol 3-phosphate | periplasm | 3.1.1.5 | G_MFH7111335__46__1 [MFH7111335.1] | -
Phosphatidylglycerol phosphate phosphatase (periplasm, n-C14:0) | H2O + Phosphatidylglycerophosphate (didodecanoyl, n-C12:0) -> Phosphatidylglycerol (didodecanoyl, n-C12:0) + Phosphate | periplasm | 3.1.3.27 | G_MFH7108242__46__1 [MFH7108242.1] | -
Phosphatidylglycerol phosphate phosphatase (periplasm, n-C18:1) | H2O + Phosphatidylglycerophosphate (dioctadec-11-enoyl, n-C18:1) -> Phosphatidylglycerol (dioctadec-11-enoyl, n-C18:1) + Phosphate | periplasm | 3.1.3.27 | G_MFH7108242__46__1 [MFH7108242.1] | -
Lysophospholipase L2 (2-acylglycerophosphoethanolamine, n-C16:0) | 2-Acyl-sn-glycero-3-phosphoethanolamine (n-C16:0) + H2O -> H+ + Sn-Glycero-3-phosphoethanolamine + Hexadecanoate (n-C16:0) | cytoplasm | 3.1.1.5 | G_MFH7111335__46__1 [MFH7111335.1] | -
2-acyl-glycerophospho-ethanolamine acyltransferase (n-C16:0) | ATP + 2-Acyl-sn-glycero-3-phosphoethanolamine (n-C16:0) + Hexadecanoate (n-C16:0) -> Diphosphate + Phosphatidylethanolamine (dihexadecanoyl, n-C16:0) + AMP | cytoplasm | 2.3.1.40 | G_MFH7108996__46__1 [MFH7108996.1] or G_MFH7108653__46__1 [MFH7108653.1] or G_MFH7108382__46__1 [MFH7108382.1] or G_MFH7109630__46__1 [MFH7109630.1] or G_MFH7111914__46__1 [MFH7111914.1] or G_MFH7111209__46__1 [MFH7111209.1] | -
2-acyl-glycerophospho-glycerol acyltransferase (n-C16:0) | ATP + 2-Acyl-sn-glycero-3-phosphoglycerol (n-C16:0) + Hexadecanoate (n-C16:0) -> Diphosphate + Phosphatidylglycerol (dihexadecanoyl, n-C16:0) + AMP | cytoplasm | - | G_MFH7111209__46__1 [MFH7111209.1] | -
Phosphatidylglycerol phosphate phosphatase (periplasm, n-C16:1) | H2O + Phosphatidylglycerophosphate (dihexadec-9-enoyl, n-C16:1) -> Phosphatidylglycerol (dihexadec-9-enoyl, n-C16:1) + Phosphate | periplasm | 3.1.3.27 | G_MFH7108242__46__1 [MFH7108242.1] | -
Lysophospholipase L1 (2-acylglycerophosphotidate, n-C12:0) (periplasm) | 1-dodecanoyl-sn-glycerol 3-phosphate + H2O -> H+ + Dodecanoate (n-C12:0) + Glycerol 3-phosphate | periplasm | 3.1.1.5 | G_MFH7111335__46__1 [MFH7111335.1] | -
Lysophospholipase L1 (2-acylglycerophosphotidate, n-C14:0) (periplasm) | H2O + 1-tetradecanoyl-sn-glycerol 3-phosphate -> H+ + Tetradecanoate (n-C14:0) + Glycerol 3-phosphate | periplasm | 3.1.1.5 | G_MFH7111335__46__1 [MFH7111335.1] | -
Lysophospholipase L2 (2-acylglycerophosphotidate, n-C12:0) | 2-dodecanoyl-sn-glycerol 3-phosphate + H2O -> 2 H+ + Glycerol 3-phosphate + Dodecanoate (n-C12:0) | cytoplasm | 3.1.1.5 | G_MFH7111335__46__1 [MFH7111335.1] | -
2-acyl-glycerophospho-ethanolamine acyltransferase (n-C12:0) | 2-Acyl-sn-glycero-3-phosphoethanolamine (n-C12:0) + ATP + Dodecanoate (n-C12:0) -> Phosphatidylethanolamine (didodecanoyl, n-C12:0) + Diphosphate + AMP | cytoplasm | - | G_MFH7108996__46__1 [MFH7108996.1] or G_MFH7108653__46__1 [MFH7108653.1] or G_MFH7108382__46__1 [MFH7108382.1] or G_MFH7109630__46__1 [MFH7109630.1] or G_MFH7111914__46__1 [MFH7111914.1] or G_MFH7111209__46__1 [MFH7111209.1] | -
2-acyl-glycerophospho-glycerol acyltransferase (n-C12:0) | 2-Acyl-sn-glycero-3-phosphoglycerol (n-C12:0) + ATP + Dodecanoate (n-C12:0) -> Phosphatidylglycerol (didodecanoyl, n-C12:0) + Diphosphate + AMP | cytoplasm | - | G_MFH7108996__46__1 [MFH7108996.1] or G_MFH7108653__46__1 [MFH7108653.1] or G_MFH7108382__46__1 [MFH7108382.1] or G_MFH7109630__46__1 [MFH7109630.1] or G_MFH7111914__46__1 [MFH7111914.1] or G_MFH7111209__46__1 [MFH7111209.1] | -
Lysophospholipase L1 (2-acylglycerophosphotidate, n-C16:1) (periplasm) | H2O + 1-hexadec-9-enoyl-sn-glycerol 3-phosphate -> H+ + Glycerol 3-phosphate + Hexadecenoate (n-C16:1) | periplasm | - | G_MFH7111335__46__1 [MFH7111335.1] | -
Lysophospholipase L1 (2-acylglycerophosphotidate, n-C16:0) (periplasm) | H2O + 1-hexadecanoyl-sn-glycerol 3-phosphate -> Hexadecanoate (n-C16:0) + H+ + Glycerol 3-phosphate | periplasm | 3.1.1.5 | G_MFH7111335__46__1 [MFH7111335.1] | -
Lysophospholipase L2 (2-acylglycerophosphotidate, n-C14:0) | 2-tetradecanoyl-sn-glycerol 3-phosphate + H2O -> 2 H+ + Glycerol 3-phosphate + Tetradecanoate (n-C14:0) | cytoplasm | 3.1.1.5 | G_MFH7111335__46__1 [MFH7111335.1] | -
2-acyl-glycerophospho-ethanolamine acyltransferase (n-C14:0) | 2-Acyl-sn-glycero-3-phosphoethanolamine (n-C14:0) + ATP + Tetradecanoate (n-C14:0) -> Diphosphate + Phosphatidylethanolamine (ditetradecanoyl, n-C14:0) + AMP | cytoplasm | - | G_MFH7108996__46__1 [MFH7108996.1] or G_MFH7108653__46__1 [MFH7108653.1] or G_MFH7108382__46__1 [MFH7108382.1] or G_MFH7109630__46__1 [MFH7109630.1] or G_MFH7111914__46__1 [MFH7111914.1] or G_MFH7111209__46__1 [MFH7111209.1] | -
2-acyl-glycerophospho-glycerol acyltransferase (n-C14:0) | ATP + Tetradecanoate (n-C14:0) + 2-Acyl-sn-glycero-3-phosphoglycerol (n-C14:0) -> Diphosphate + AMP + Phosphatidylglycerol (ditetradecanoyl, n-C14:0) | cytoplasm | - | G_MFH7108996__46__1 [MFH7108996.1] or G_MFH7108653__46__1 [MFH7108653.1] or G_MFH7108382__46__1 [MFH7108382.1] or G_MFH7109630__46__1 [MFH7109630.1] or G_MFH7111914__46__1 [MFH7111914.1] or G_MFH7111209__46__1 [MFH7111209.1] | -
Lysophospholipase L2 (2-acylglycerophosphotidate, n-C16:0) | 2-hexadecanoyl-sn-glycerol 3-phosphate + H2O -> 2 H+ + Glycerol 3-phosphate + Hexadecanoate (n-C16:0) | cytoplasm | 3.1.1.5 | G_MFH7111335__46__1 [MFH7111335.1] | -
Lysophospholipase L2 (2-acylglycerophosphotidate, n-C16:1) | H2O + 2-hexadec-9-enoyl-sn-glycerol 3-phosphate -> 2 H+ + Hexadecenoate (n-C16:1) + Glycerol 3-phosphate | cytoplasm | - | G_MFH7111335__46__1 [MFH7111335.1] | -
2-acyl-glycerophospho-ethanolamine acyltransferase (n-C16:1) | Hexadecenoate (n-C16:1) + ATP + 2-Acyl-sn-glycero-3-phosphoethanolamine (n-C16:1) -> Diphosphate + Phosphatidylethanolamine (dihexadec-9enoyl, n-C16:1) + AMP | cytoplasm | - | G_MFH7111209__46__1 [MFH7111209.1] | -
2-acyl-glycerophospho-glycerol acyltransferase (n-C16:1) | Hexadecenoate (n-C16:1) + ATP + 2-Acyl-sn-glycero-3-phosphoglycerol (n-C16:1) -> Phosphatidylglycerol (dihexadec-9-enoyl, n-C16:1) + Diphosphate + AMP | cytoplasm | - | G_MFH7108996__46__1 [MFH7108996.1] or G_MFH7108653__46__1 [MFH7108653.1] or G_MFH7108382__46__1 [MFH7108382.1] or G_MFH7109630__46__1 [MFH7109630.1] or G_MFH7111914__46__1 [MFH7111914.1] or G_MFH7111209__46__1 [MFH7111209.1] | -
Lysophospholipase L2 (2-acylglycerophosphotidate, n-C18:0) | 2-octadecanoyl-sn-glycerol 3-phosphate + H2O -> 2 H+ + Glycerol 3-phosphate + Octadecanoate (n-C18:0) | cytoplasm | 3.1.1.5 | G_MFH7111335__46__1 [MFH7111335.1] | -
Aldose reductase (acetol) | H+ + NADH + Acetol cytosol -> NAD+ + (R)-Propane-1,2-diol | cytoplasm | - | G_MFH7108740__46__1 [MFH7108740.1] | -
Diacylglycerol kinase (n-C12:0) | ATP + 1,2-Diacyl-sn-glycerol (didodecanoyl, n-C12:0) -> H+ + ADP + 1,2-didodecanoyl-sn-glycerol 3-phosphate | cytoplasm | - | G_MFH7109385__46__1 [MFH7109385.1] | -
Phospholipase A1 (phosphatidate, n-C18:0) (periplasm) | H2O + 1,2-dioctadecanoyl-sn-glycerol 3-phosphate -> Octadecanoate (n-C18:0) + 2-octadecanoyl-sn-glycerol 3-phosphate | periplasm | 3.1.1.32 | G_MFH7108436__46__1 [MFH7108436.1] | -
Phospholipase A1 (phosphatidate, n-C16:0) (periplasm) | H2O + 1,2-dihexadecanoyl-sn-glycerol 3-phosphate -> Hexadecanoate (n-C16:0) + 2-hexadecanoyl-sn-glycerol 3-phosphate | periplasm | 3.1.1.32 | G_MFH7108436__46__1 [MFH7108436.1] | -
Phospholipase A1 (phosphatidate, n-C14:1) (periplasm) | H2O + 1,2-ditetradec-7-enoyl-sn-glycerol 3-phosphate -> 2-tetradec-7-enoyl-sn-glycerol 3-phosphate + Tetradecenoate (n-C14:1) | periplasm | 3.1.1.32 | G_MFH7108436__46__1 [MFH7108436.1] | -
Phospholipase A1 (phosphatidate, n-C14:0) (periplasm) | H2O + 1,2-ditetradecanoyl-sn-glycerol 3-phosphate -> 2-tetradecanoyl-sn-glycerol 3-phosphate + Tetradecanoate (n-C14:0) | periplasm | 3.1.1.32 | G_MFH7108436__46__1 [MFH7108436.1] | -
Phospholipase A1 (phosphatidate, n-C12:0) (periplasm) | H2O + 1,2-didodecanoyl-sn-glycerol 3-phosphate -> Dodecanoate (n-C12:0) + 2-dodecanoyl-sn-glycerol 3-phosphate | periplasm | 3.1.1.32 | G_MFH7108436__46__1 [MFH7108436.1] | -
Phospholipase A2 (phosphatidylethanolamine, n-C12:0) (periplasm) | H2O + Phosphatidylethanolamine (didodecanoyl, n-C12:0) -> H+ + 1-Acyl-sn-glycero-3-phosphoethanolamine (n-C12:0) + Dodecanoate (n-C12:0) | periplasm | - | G_MFH7108436__46__1 [MFH7108436.1] | -
Lysophospholipase L1 (2-acylglycerophosphoethanolamine, n-C12:0) (periplasm) | H2O + 1-Acyl-sn-glycero-3-phosphoethanolamine (n-C12:0) -> H+ + Sn-Glycero-3-phosphoethanolamine + Dodecanoate (n-C12:0) | periplasm | - | G_MFH7107011__46__1 [MFH7107011.1] | -
Glycerophosphodiester phosphodiesterase (Glycerophosphoethanolamine) | H2O + Sn-Glycero-3-phosphoethanolamine -> H+ + Glycerol 3-phosphate + Ethanolamine | periplasm | 3.1.4.46, 3.1.4.2 | G_MFH7107008__46__1 [MFH7107008.1] | -
Phospholipase A1 (phosphatidylethanolamine, n-C18:0) (periplasm) | H2O + Phosphatidylethanolamine (dioctadecanoyl, n-C18:0) -> H+ + Octadecanoate (n-C18:0) + 2-Acyl-sn-glycero-3-phosphoethanolamine (n-C18:0) | periplasm | 3.1.1.32 | G_MFH7108436__46__1 [MFH7108436.1] | -
Phospholipase A1 (phosphatidylethanolamine, n-C16:0) (periplasm) | H2O + Phosphatidylethanolamine (dihexadecanoyl, n-C16:0) -> Hexadecanoate (n-C16:0) + H+ + 2-Acyl-sn-glycero-3-phosphoethanolamine (n-C16:0) | periplasm | 3.1.1.32 | G_MFH7108436__46__1 [MFH7108436.1] | -
Phospholipase A1 (phosphatidylethanolamine, n-C14:0) (periplasm) | Phosphatidylethanolamine (ditetradecanoyl, n-C14:0) + H2O -> 2-Acyl-sn-glycero-3-phosphoethanolamine (n-C14:0) + H+ + Tetradecanoate (n-C14:0) | periplasm | - | G_MFH7108436__46__1 [MFH7108436.1] | -
Apolipoprotein N-acyltransferase (phosphatidylethanolamine, periplasm) | Applipoprotein + Phosphatidylethanolamine (dihexadecanoyl, n-C16:0) -> Lipoprotein + 2-Acyl-sn-glycero-3-phosphoethanolamine (n-C16:0) | periplasm | - | G_MFH7110963__46__1 [MFH7110963.1] | -
Lysophospholipase L1 (2-acylglycerophosphoglycerol, n-C18:0) (periplasm) | H2O + 1-Acyl-sn-glycero-3-phosphoglycerol (n-C18:0) -> H+ + Octadecanoate (n-C18:0) + Glycerophosphoglycerol | periplasm | - | G_MFH7107011__46__1 [MFH7107011.1] | -
Lysophospholipase L1 (2-acylglycerophosphoglycerol, n-C18:1) (periplasm) | H2O + 1-Acyl-sn-glycero-3-phosphoglycerol (n-C18:1) -> Octadecenoate (n-C18:1) + H+ + Glycerophosphoglycerol | periplasm | - | G_MFH7107011__46__1 [MFH7107011.1] | -
Lysophospholipase L1 (2-acylglycerophosphoethanolamine, n-C14:1) (periplasm) | H2O + 1-Acyl-sn-glycero-3-phosphoethanolamine (n-C14:1) -> H+ + Sn-Glycero-3-phosphoethanolamine + Tetradecenoate (n-C14:1) | periplasm | - | G_MFH7107011__46__1 [MFH7107011.1] | -
Lysophospholipase L1 (2-acylglycerophosphoethanolamine, n-C16:0) (periplasm) | H2O + 1-Acyl-sn-glycero-3-phosphoethanolamine (n-C16:0) -> Hexadecanoate (n-C16:0) + H+ + Sn-Glycero-3-phosphoethanolamine | periplasm | - | G_MFH7107011__46__1 [MFH7107011.1] | -
Lysophospholipase L1 (2-acylglycerophosphoethanolamine, n-C18:0) (periplasm) | H2O + 1-Acyl-sn-glycero-3-phosphoethanolamine (n-C18:0) -> H+ + Sn-Glycero-3-phosphoethanolamine + Octadecanoate (n-C18:0) | periplasm | - | G_MFH7107011__46__1 [MFH7107011.1] | -
Lysophospholipase L1 (2-acylglycerophosphoethanolamine, n-C18:1) (periplasm) | H2O + 1-Acyl-sn-glycero-3-phosphoethanolamine (n-C18:1) -> Octadecenoate (n-C18:1) + H+ + Sn-Glycero-3-phosphoethanolamine | periplasm | - | G_MFH7107011__46__1 [MFH7107011.1] | -
Lysophospholipase L1 (2-acylglycerophosphoglycerol, n-C16:0) (periplasm) | H2O + 1-Acyl-sn-glycero-3-phosphoglycerol (n-C16:0) -> Hexadecanoate (n-C16:0) + H+ + Glycerophosphoglycerol | periplasm | - | G_MFH7107011__46__1 [MFH7107011.1] | -
Lysophospholipase L1 (2-acylglycerophosphoglycerol, n-C16:1) (periplasm) | H2O + 1-Acyl-sn-glycero-3-phosphoglycerol (n-C16:1) -> H+ + Glycerophosphoglycerol + Hexadecenoate (n-C16:1) | periplasm | - | G_MFH7107011__46__1 [MFH7107011.1] | -
Lysophospholipase L1 (2-acylglycerophosphoglycerol, n-C12:0) (periplasm) | H2O + 1-Acyl-sn-glycero-3-phosphoglycerol (n-C12:0) -> H+ + Glycerophosphoglycerol + Dodecanoate (n-C12:0) | periplasm | - | G_MFH7107011__46__1 [MFH7107011.1] | -
Lysophospholipase L1 (2-acylglycerophosphoethanolamine, n-C14:0) (periplasm) | H2O + 1-Acyl-sn-glycero-3-phosphoethanolamine (n-C14:0) -> H+ + Sn-Glycero-3-phosphoethanolamine + Tetradecanoate (n-C14:0) | periplasm | - | G_MFH7107011__46__1 [MFH7107011.1] | -
Lysophospholipase L1 (2-acylglycerophosphoethanolamine, n-C16:1) (periplasm) | H2O + 1-Acyl-sn-glycero-3-phosphoethanolamine (n-C16:1) -> H+ + Sn-Glycero-3-phosphoethanolamine + Hexadecenoate (n-C16:1) | periplasm | - | G_MFH7107011__46__1 [MFH7107011.1] | -
Lysophospholipase L1 (2-acylglycerophosphoglycerol, n-C14:0) (periplasm) | H2O + 1-Acyl-sn-glycero-3-phosphoglycerol (n-C14:0) -> H+ + Tetradecanoate (n-C14:0) + Glycerophosphoglycerol | periplasm | - | G_MFH7107011__46__1 [MFH7107011.1] | -
Lysophospholipase L1 (2-acylglycerophosphotidate, n-C18:1) (periplasm) | H2O + 1-octadec-11-enoyl-sn-glycerol 3-phosphate -> Octadecenoate (n-C18:1) + H+ + Glycerol 3-phosphate | periplasm | - | G_MFH7107011__46__1 [MFH7107011.1] | -
Phosphatidylserine decarboxylase (n-C14:0) | H+ + Phosphatidylserine (ditetradecanoyl, n-C14:0) -> Phosphatidylethanolamine (ditetradecanoyl, n-C14:0) + CO2 | cytoplasm | - | G_MFH7107137__46__1 [MFH7107137.1] | -
Acyl-(acyl carrier protein):phosphate acyltransferase (C14:0) | H+ + Phosphate + Myristoyl-ACP (n-C14:0ACP) -> Tetradecanoyl-phosphate (n-C14:0) + Acyl carrier protein | cytoplasm | - | G_MFH7111726__46__1 [MFH7111726.1] and G_MFH7111722__46__1 [MFH7111722.1] | -
Acylphosphatase (C14:0) | Tetradecanoyl-phosphate (n-C14:0) + H2O -> 2 H+ + Phosphate + Tetradecanoate (n-C14:0) | cytoplasm | - | G_MFH7109836__46__1 [MFH7109836.1] | -
Acyl-(acyl carrier protein):phosphate acyltransferase (C14:1) | H+ + Cis-tetradec-7-enoyl-[acyl-carrier protein] (n-C14:1) + Phosphate -> Tetradecanoyl-phosphate (n-C14:1) + Acyl carrier protein | cytoplasm | - | G_MFH7111726__46__1 [MFH7111726.1] and G_MFH7111722__46__1 [MFH7111722.1] | -
Acylphosphatase (C14:1) | Tetradecanoyl-phosphate (n-C14:1) + H2O -> 2 H+ + Phosphate + Tetradecenoate (n-C14:1) | cytoplasm | - | G_MFH7109836__46__1 [MFH7109836.1] | -
Acyl-(acyl carrier protein):phosphate acyltransferase (C16:1) | H+ + Cis-hexadec-9-enoyl-[acyl-carrier protein] (n-C16:1) + Phosphate -> Hexadecanoyl-phosphate (n-C16:1) + Acyl carrier protein | cytoplasm | - | G_MFH7111722__46__1 [MFH7111722.1] | -
Acylphosphatase (C16:1) | Hexadecanoyl-phosphate (n-C16:1) + H2O -> 2 H+ + Hexadecenoate (n-C16:1) + Phosphate | cytoplasm | - | G_MFH7109836__46__1 [MFH7109836.1] | -
Acyl-(acyl carrier protein):phosphate acyltransferase (C18:0) | H+ + Phosphate + Octadecanoyl-ACP (n-C18:0ACP) -> Octadecanoyl-phosphate (n-C18:0) + Acyl carrier protein | cytoplasm | - | G_MFH7111722__46__1 [MFH7111722.1] | -
Acylphosphatase (C18:0) | H2O + Octadecanoyl-phosphate (n-C18:0) -> 2 H+ + Octadecanoate (n-C18:0) + Phosphate | cytoplasm | - | G_MFH7109836__46__1 [MFH7109836.1] | -
Acyl-(acyl carrier protein):phosphate acyltransferase (C12:0) | H+ + Phosphate + Dodecanoyl-ACP (n-C12:0ACP) -> Dodecanoly-phosphate (n-C12:0) + Acyl carrier protein | cytoplasm | - | G_MFH7111722__46__1 [MFH7111722.1] and G_MFH7111726__46__1 [MFH7111726.1] | -
Acylphosphatase (C12:0) | Dodecanoly-phosphate (n-C12:0) + H2O -> 2 H+ + Phosphate + Dodecanoate (n-C12:0) | cytoplasm | - | G_MFH7109836__46__1 [MFH7109836.1] | -
Acyl-(acyl carrier protein):phosphate acyltransferase (C16:0) | H+ + Phosphate + Palmitoyl-ACP (n-C16:0ACP) -> Hexadecanoyl-phosphate (n-C16:0) + Acyl carrier protein | cytoplasm | - | G_MFH7111726__46__1 [MFH7111726.1] and G_MFH7111722__46__1 [MFH7111722.1] | -
Acylphosphatase (C16:0) | Hexadecanoyl-phosphate (n-C16:0) + H2O -> 2 H+ + Phosphate + Hexadecanoate (n-C16:0) | cytoplasm | - | G_MFH7109836__46__1 [MFH7109836.1] | -
Acyl-(acyl carrier protein):phosphate acyltransferase (C18:1) | H+ + Phosphate + Cis-octadec-11-enoyl-[acyl-carrier protein] (n-C18:1) -> Octadecanoyl-phosphate (n-C18:1) + Acyl carrier protein | cytoplasm | - | G_MFH7111726__46__1 [MFH7111726.1] and G_MFH7111722__46__1 [MFH7111722.1] | -
Acylphosphatase (C18:1) | H2O + Octadecanoyl-phosphate (n-C18:1) -> 2 H+ + Octadecenoate (n-C18:1) + Phosphate | cytoplasm | - | G_MFH7109836__46__1 [MFH7109836.1] | -
2-acyl-glycerophospho-glycerol acyltransferase (n-C18:1) | Octadecenoate (n-C18:1) + ATP + 2-Acyl-sn-glycero-3-phosphoglycerol (n-C18:1) -> Diphosphate + Phosphatidylglycerol (dioctadec-11-enoyl, n-C18:1) + AMP | cytoplasm | - | G_MFH7111209__46__1 [MFH7111209.1] | -
2-acyl-glycerophospho-ethanolamine acyltransferase (n-C18:1) | Octadecenoate (n-C18:1) + ATP + 2-Acyl-sn-glycero-3-phosphoethanolamine (n-C18:1) -> Phosphatidylethanolamine (dioctadec-11-enoyl, n-C18:1) + Diphosphate + AMP | cytoplasm | - | G_MFH7108996__46__1 [MFH7108996.1] or G_MFH7108653__46__1 [MFH7108653.1] or G_MFH7108382__46__1 [MFH7108382.1] or G_MFH7109630__46__1 [MFH7109630.1] or G_MFH7111914__46__1 [MFH7111914.1] or G_MFH7111209__46__1 [MFH7111209.1] | -
Diacylglycerol kinase (n-C14:0) | ATP + 1,2-Diacyl-sn-glycerol (ditetradecanoyl, n-C14:0) -> H+ + ADP + 1,2-ditetradecanoyl-sn-glycerol 3-phosphate | cytoplasm | - | G_MFH7108246__46__1 [MFH7108246.1] | -
Diacylglycerol kinase (n-C16:0) | ATP + 1,2-Diacyl-sn-glycerol (dihexadecanoyl, n-C16:0) -> 1,2-dihexadecanoyl-sn-glycerol 3-phosphate + H+ + ADP | cytoplasm | 2.7.1.107 | G_MFH7108246__46__1 [MFH7108246.1] | -
Diacylglycerol kinase (n-C14:1) | ATP + 1,2-Diacyl-sn-glycerol (ditetradec-7-enoyl, n-C14:1) -> H+ + 1,2-ditetradec-7-enoyl-sn-glycerol 3-phosphate + ADP | cytoplasm | - | G_MFH7108246__46__1 [MFH7108246.1] | -
Diacylglycerol kinase (n-C16:1) | ATP + 1,2-Diacyl-sn-glycerol (dihexadec-9-enoyl, n-C16:1) -> H+ + ADP + 1,2-dihexadec-9-enoyl-sn-glycerol 3-phosphate | cytoplasm | - | G_MFH7108246__46__1 [MFH7108246.1] | -
Diacylglycerol kinase (n-C18:0) | ATP + 1,2-Diacyl-sn-glycerol (dioctadecanoyl, n-C18:0) -> H+ + ADP + 1,2-dioctadecanoyl-sn-glycerol 3-phosphate | cytoplasm | - | G_MFH7108246__46__1 [MFH7108246.1] | -
Diacylglycerol kinase (n-C18:1) | ATP + 1,2-Diacyl-sn-glycerol (dioctadec-11-enoyl, n-C18:1) -> H+ + 1,2-dioctadec-11-enoyl-sn-glycerol 3-phosphate + ADP | cytoplasm | - | G_MFH7108246__46__1 [MFH7108246.1] | -
Glycerophosphodiester phosphodiesterase (Glycerophosphoserine) | Glycerophosphoserine + H2O -> H+ + Glycerol 3-phosphate + L-Serine | cytoplasm | 3.1.4.46 | G_MFH7107008__46__1 [MFH7107008.1] | -
Glycerophosphodiester phosphodiesterase (Glycerophosphoglycerol) | Glycerophosphoglycerol + H2O -> H+ + Glycerol 3-phosphate + Glycerol | cytoplasm | 3.1.4.46 | G_MFH7107008__46__1 [MFH7107008.1] | -
Glycerophosphodiester phosphodiesterase (Glycerophosphoserine) | H2O + Glycerophosphoserine -> H+ + L-Serine + Glycerol 3-phosphate | periplasm | 3.1.4.46 | G_MFH7107008__46__1 [MFH7107008.1] | -
Glycerophosphodiester phosphodiesterase (Glycerophosphocholine) | H2O + Sn-Glycero-3-phosphocholine -> H+ + Choline + Glycerol 3-phosphate | periplasm | 3.1.4.46, 3.1.4.2 | G_MFH7107008__46__1 [MFH7107008.1] | -
Glycerophosphodiester phosphodiesterase (Glycerophosphoinositol) | H2O + Sn-Glycero-3-phospho-1-inositol -> H+ + Glycerol 3-phosphate + Myo-Inositol | cytoplasm | 3.1.4.44 | G_MFH7107008__46__1 [MFH7107008.1] | -
Glycerophosphodiester phosphodiesterase (Glycerophosphocholine) | Sn-Glycero-3-phosphocholine + H2O -> H+ + Glycerol 3-phosphate + Choline | cytoplasm | 3.1.4.46, 3.1.4.2 | G_MFH7107008__46__1 [MFH7107008.1] | -